Lysine biosynthesis in Ligilactobacillus salivarius DSM 20555 = ATCC 11741
Subsystem of Lactobacillus salivarius DSM 20555 = ATCC 11741 (Tjmoutinho/Lactobacillus), a genome-scale metabolic model of Ligilactobacillus salivarius DSM 20555 = ATCC 11741. It holds 7 reactions and 4 genes.
The model file names no subsystems; reactions are grouped by the subsystem or pathway that their identifiers have in BiGG, VMH, KEGG or MetaCyc, so a group may be only a fragment of its pathway.

- H2O + N-acetyl-LL-2,6-diaminopimelate ⇌ Acetate + LL-2,6-Diaminopimelate in the cytosol. N6-Acetyl-LL-2,6-diaminoheptanedioate amidohydrolase (EC 3.5.1.47), encoded by 1423799_._3_._peg_._1217.
- LL-2,6-Diaminopimelate ⇌ meso-2,6-Diaminopimelate in the cytosol. LL-2,6-Diaminoheptanedioate 2-epimerase (EC 5.1.1.7), encoded by 1423799_._3_._peg_._66.
- H+ + meso-2,6-Diaminopimelate ⇌ CO2 + L-Lysine in the cytosol. meso-2,6-diaminoheptanedioate carboxy-lyase (L-lysine-forming) (EC 4.1.1.20), encoded by 1423799_._3_._peg_._1606.
- ATP + meso-2,6-Diaminopimelate + UDP-N-acetylmuramoyl-L-alanyl-D-glutamate → ADP + Phosphate + H+ + UDP-N-acetylmuramoyl-L-alanyl-D-gamma-glutamyl-meso-2-6-diaminopimelate in the cytosol. UDP-N-acetylmuramoyl-L-alanyl-D-glutamate:(L)-meso-2,6-diaminoheptanedioate gamma-ligase (ADP-forming) (EC 6.3.2.13), no gene assigned.
- ATP + Ala-Ala + UDP-N-acetylmuramoyl-L-alanyl-D-gamma-glutamyl-meso-2-6-diaminopimelate → ADP + Phosphate + H+ + UDP-N-acetylmuramoyl-L-alanyl-D-glutamyl-6-carboxy-L-lysyl-D-alanyl- D-alanine in the cytosol. UDP-N-acetylmuramoyl-L-alanyl-D-glutamyl-meso-2,6-diaminoheptanedioate:D-alanyl-D-alanine ligase(ADP-forming) (EC 6.3.2.10, 6.3.2.15), no gene assigned.
- L-2-Amino-6-oxopimelate → H2O + H+ + tetrahydrodipicolinate in the cytosol. rxn03012 (EC 3.5.99.-), no gene assigned.
- H2O + Acetyl-CoA + tetrahydrodipicolinate ⇌ CoA + L-2-Acetamido-6-oxopimelate in the cytosol. Acetyl-CoA:L-2,3,4,5-tetrahydrodipicolinate N2-acetyltransferase (EC 2.3.1.89), encoded by 1423799_._3_._peg_._1216.